One subsystem of EMBL GEMs Aerococcus viridans CCUG4311, a genome-scale metabolic model of Aerococcus viridans CCUG4311: 3 reactions and 2 genes.
The model file names no subsystems; reactions are grouped by the subsystem or pathway that their identifiers have in BiGG, VMH, KEGG or MetaCyc, so a group may be only a fragment of its pathway.

1. Pyruvate carboxylase, EC 6.4.1.1
   ATP + Bicarbonate + Pyruvate → ADP + H+ + Oxaloacetate + Phosphate  (cytosol)
   Genes: WP_039935128.1

2. Pyruvate dehydrogenase (dihydrolipoamide dehydrogenase) reversible, EC 1.8.1.4
   NAD+ + Dihydrolipoamide → H+ + NADH + Lipoamide  (cytosol)
   Genes: lpdA

3. Oxoglutarate dehydrogenase (lipoamide), EC 1.2.4.2
   2-Oxoglutarate + H+ + Lipoamide ⇌ CO2 + S Succinyldihydrolipoamide  (cytosol)

Subsystem: TCA cycle